One subsystem of AGORA2 Escherichia coli 88 1042, a genome-scale metabolic model of Escherichia coli 88 1042, version 2.01: 6 reactions and 10 genes.

reaction | equation | compartment | EC | gene rule | PMID
GTP:alpha-D-glucose-1-phosphate guanylyltransferase | D-Glucose 1-phosphate + GTP + H+ -> GDP-glucose + Diphosphate | cytosol | - | EC881042_RS19140 or WP_000011613.1 | -
CDP-3,6-dideoxy-D-glucose 2-epimerase | CDP-3,6-dideoxy-D-glucose <-> CDP-3,6-dideoxy-D-mannose | cytosol | - | EC881042_RS02565 | -
ADP:glucose-1-phosphate adenylyltransferase | ADP + D-Glucose 1-phosphate + H+ <-> ADP alpha-D-glucoside(2-) + phosphate | cytosol | - | WP_001090366.1 | -
Glucose-1-Phosphate Thymidylyltransferase | dTTP + D-Glucose 1-phosphate + H+ -> dTDP-glucose(2-) + Diphosphate | cytosol | 2.7.7.24 | EC881042_RS02550 or WP_000676061.1 | -
DTDPglucose 4, 6-Dehydratase | dTDP-glucose(2-) -> dTDP-4-dehydro-6-deoxy-alpha-D-glucose(2-) + H2O | cytosol | 4.2.1.46 | WP_001226597.1 or EC881042_RS02555 | -
ATP:D-ribose-5-phosphate 1-phosphotransferase | ATP + alpha-D-Ribose 5-phosphate <-> ADP + H+ + D-Ribose 1,5-bisphosphate | cytosol | - | EC881042_RS16215 or WP_000068079.1 | -

Subsystem: Nucleotide sugar metabolism